A KEGG organism pathway
Organism: Burkholderia mallei 23344 (Prokaryotes > Bacteria > Betaproteobacteria > Burkholderia)
Genes are placed on KEGG's reference pathway by orthology. The organism may not use every step.

[Reaction sequence 1]
(1) D-Glucose 1-phosphate => dTDP-glucose. dTTP + D-Glucose 1-phosphate <=> Diphosphate + dTDP-glucose (R02328, EC 2.7.7.24). Catalysed by glucose-1-phosphate thymidylyltransferase: rfbA (DM55_2454).
(2) dTDP-glucose => dTDP-4-oxo-6-deoxy-D-glucose. dTDP-glucose <=> dTDP-4-oxo-6-deoxy-D-glucose + H2O (R06513, EC 4.2.1.46). Catalysed by dTDP-glucose 4,6-dehydratase: rfbB (DM55_2453).
(3) dTDP-4-oxo-6-deoxy-D-glucose <=> dTDP-4-dehydro-beta-L-rhamnose (R06514, EC 5.1.3.13). Catalysed by dTDP-4-dehydrorhamnose 3,5-epimerase: rfbC (DM55_2455).
(4) dTDP-4-dehydro-beta-L-rhamnose => dTDP-L-rhamnose. dTDP-L-rhamnose + NADP+ <=> dTDP-4-dehydro-beta-L-rhamnose + NADPH + H+ (R02777, EC 1.1.1.133). Catalysed by dTDP-4-dehydrorhamnose reductase: rfbD (DM55_2456).

[Further reactions]
- D-Glucose 1-phosphate <=> D-Glucose 6-phosphate (R08639, EC 5.4.2.2). Catalysed by phosphomannomutase / phosphoglucomutase: DM55_2273.
- 1D-myo-Inositol 3-phosphate => myo-Inositol. 1D-myo-Inositol 3-phosphate + H2O <=> myo-Inositol + Orthophosphate (R01187, EC 3.1.3.25). Catalysed by myo-inositol-1(or 4)-monophosphatase: DM55_306.
- myo-Inositol => 2,4,6/3,5-Pentahydroxycyclohexanone. myo-Inositol + NAD+ <=> 2,4,6/3,5-Pentahydroxycyclohexanone + NADH + H+ (R01183, EC 1.1.1.18). Catalysed by myo-inositol 2-dehydrogenase / D-chiro-inositol 1-dehydrogenase: DM55_2135, DM55_2136.
- D-Glucose => D-Glucose 6-phosphate. ATP + D-Glucose <=> ADP + D-Glucose 6-phosphate (R00299, EC 2.7.1.2). Catalysed by glucokinase: glk (DM55_2326).

This pathway is Streptomycin biosynthesis - Burkholderia mallei 23344.
KEGG pathway bmal00521
Class: Metabolism > Biosynthesis of other secondary metabolites

[Modules complete in this genome]
- dTDP-L-Rha biosynthesis, Glc-1P => dTDP-L-Rha (M00793)
